AGORA2 Shigella dysenteriae CDC 74 1112: genome-scale metabolic model of Shigella dysenteriae CDC 74 1112 (version 2.01)
AGORA2 reconstructs the metabolism of human-associated microbes: drafts from KBase/ModelSEED refined with the DEMETER pipeline (Heinken et al. 2023, PMID 36658342).

The model has 2861 reactions, 2416 metabolites and 830 genes. Metabolites by compartment: cytosol 1410, extracellular space 503, periplasm 503.

Subsystems (reactions, genes):
- Transport, periplasmatic: 1024, 0
- Exchange/demand reaction: 519, 101
- Glycerophospholipid metabolism: 190, 26
- Drug metabolism: 181, 2
- Fatty acid synthesis: 120, 10
- Nucleotide interconversion: 71, 41
- Cell wall biosynthesis: 35, 21
- Reactions with no subsystem: 31, 9
- Arginine and proline metabolism: 30, 25
- Glycolysis/gluconeogenesis: 30, 40
- Lipopolysaccharide biosynthesis: 30, 20
- Valine, leucine, and isoleucine metabolism: 29, 29
- Ubiquinone and other terpenoid-quinone biosynthesis: 24, 19
- Citric acid cycle: 24, 36
- Folate metabolism: 24, 20
- Pyrimidine synthesis: 23, 17
- Pentose phosphate pathway: 21, 20
- Methionine and cysteine metabolism: 19, 21
- Pyruvate metabolism: 18, 29
- Peptide metabolism: 18, 8
- Glycine, serine, alanine, and threonine metabolism: 18, 25
- NAD metabolism: 17, 16
- Phenylalanine metabolism: 16, 23
- Biotin metabolism: 15, 8
- Vitamin B12 metabolism: 15, 10
- Terpenoid backbone biosynthesis: 15, 9
- Vitamin B6 metabolism: 14, 15
- Starch and sucrose metabolism: 14, 9
- Vitamin B2 metabolism: 14, 12
- Aminosugar metabolism: 13, 12
- Purine synthesis: 13, 12
- Fructose and mannose metabolism: 13, 17
- Tyrosine metabolism: 12, 12
- Pentose and glucuronate interconversions: 12, 10
- CoA synthesis: 12, 10
- Thiamine metabolism: 12, 13
- Histidine metabolism: 12, 9
- Glutamate metabolism: 11, 16
- Lysine metabolism: 10, 11
- Tryptophan metabolism: 10, 12
- Alanine and aspartate metabolism: 10, 15
- Purine catabolism: 9, 8
- Heme synthesis: 9, 8
- Fatty acid oxidation: 8, 5
- Glyoxylate and dicarboxylate metabolism: 8, 16
- Urea cycle: 7, 9
- Sulfur metabolism: 7, 9
- Butanoate metabolism: 6, 6
- Propanoate metabolism: 6, 12
- Pyrimidine catabolism: 6, 6
- Glutathione metabolism: 5, 12
- Galactose metabolism: 5, 5
- Nucleotide salvage pathway: 4, 4
- Cholesterol metabolism: 4, 3
- Unassigned: 4, 4
- Ascorbate and aldarate metabolism: 3, 2
- Others: 3, 3
- Tetrahydrobiopterin metabolism: 3, 2
- Inositol phosphate metabolism: 3, 1
- Nitrogen metabolism: 3, 2
- Aminobenzoate degradation: 2, 2
- Biosynthesis of siderophore group nonribosomal peptides: 2, 2
- Nucleotide sugar metabolism: 2, 2
- tRNA Charging: 2, 2
- ROS detoxification: 2, 4
- Carbon fixation pathways in prokaryotes: 1, 2
- Beta-alanine metabolism: 1, 1
- Transport, extracellular: 1, 0
- Miscellaneous: 1, 1
- Squalene and cholesterol synthesis: 1, 1
- Oxidative phosphorylation: 1, 1
- Lipoate metabolism: 1, 2
- Selenoamino acid metabolism: 1, 1
- Naphthalene degradation: 1, 1